Vitamin B2 metabolism in Erysipelotrichaceae bacterium 21 3
Subsystem of AGORA2 Erysipelotrichaceae bacterium 21 3, a genome-scale metabolic model of Erysipelotrichaceae bacterium 21 3, version 2.01. It holds 10 reactions and 7 genes.

- D-ribulose 5-phosphate(2-) => 3,4-dihydroxy-2-butanone 4-phosphate + Formate + H+ in the cytosol. 3,4-Dihydroxy-2-butanone-4-phosphate synthase (EC 4.1.99.12), encoded by HMPREF0982_RS07100 and HMPREF0982_RS07100.
- 4-(1-D-Ribitylamino)-5-aminouracil + 3,4-dihydroxy-2-butanone 4-phosphate => 6,7-Dimethyl-8-(1-D-ribityl)lumazine + 2 H2O + phosphate in the cytosol. riboflavin synthase (EC 2.5.1.9), encoded by HMPREF0982_RS07095.
- 2 6,7-Dimethyl-8-(1-D-ribityl)lumazine => 4-(1-D-Ribitylamino)-5-aminouracil + Riboflavin in the cytosol. riboflavin synthase (EC 2.5.1.9), encoded by HMPREF0982_RS07105.
- ATP + Riboflavin => ADP + FMN + H+ in the cytosol. Riboflavin Kinase (EC 2.7.1.26), encoded by HMPREF0982_RS00430 and HMPREF0982_RS00430.
- ATP + FMN + H+ => FAD + Diphosphate in the cytosol. FMN Adenylyltransferase (EC 2.7.7.2), encoded by HMPREF0982_RS00430 and HMPREF0982_RS00430.
- GTP + 3 H2O => 2,5-Diamino-6-hydroxy-4-(5-phosphoribosylamino)-pyrimidine + Formate + 2 H+ + Diphosphate in the cytosol. GTP cyclohydrolase II (EC 3.5.4.25), encoded by HMPREF0982_RS07100.
- 2,5-Diamino-6-hydroxy-4-(5-phosphoribosylamino)-pyrimidine + H2O + H+ => 5-Amino-6-(5-phosphoribosylamino)uracil + Ammonium in the cytosol. diaminohydroxyphosphoribosylaminopyrimidine deaminase (EC 3.5.4.26), encoded by HMPREF0982_RS07110 and HMPREF0982_RS07110.
- 5-Amino-6-(5-phosphoribosylamino)uracil + H+ + NADPH => 5-Amino-6-(5-phosphoribitylamino)uracil + NADP+ in the cytosol. 5-amino-6-(5-phosphoribosylamino)uracil reductase (EC 1.1.1.193), encoded by HMPREF0982_RS07110.
- ATP + GTP => AMP + Guanosine 3-diphosphate 5-triphosphate + H+ in the cytosol. GTP diphosphokinase (EC 2.7.6.5), encoded by HMPREF0982_RS14045.
- H2O + NMN => phosphate + N-Ribosylnicotinamide in the cytosol. 5-Nucleotidase (dTMP) (EC 3.1.3.35, 3.1.3.5, 3.1.3.89), encoded by HMPREF0982_RS00410.